CMP-legionaminate biosynthesis I in an organism or community that the file does not name
Subsystem of C_acetobutylicum (DriesClose/Validation-PaRMMoSaHN), a genome-scale metabolic model of an organism or community that the file does not name. It holds 3 reactions and 2 genes.

- L-Glutamine + D-fructose-6-phosphate ⇌ L-Glutamate + D-Glucosamine phosphate in the cytosol. L-glutamine:D-fructose-6-phosphate isomerase (deaminating) (EC 2.6.1.16, 5.3.1.19), encoded by BCPNCO_00925.
- L-Glutamine + 6-O-phosphonato-beta-D-fructofuranose ⇌ L-Glutamate + D-Glucosamine phosphate in the cytosol. L-glutamine:D-fructose-6-phosphate isomerase (deaminating) (EC 2.6.1.16, 5.3.1.19), encoded by BCPNCO_00925.
- D-Glucosamine1-phosphate ⇌ D-Glucosamine phosphate in the cytosol. D-Glucosamine 1-phosphate 1,6-phosphomutase (EC 5.4.2.10), encoded by BCPNCO_02660.

Genes: BCPNCO_00925, BCPNCO_02660